# Cardiolipin Biosynthesis CL(16:0/16:1(9Z)/16:0/18:1(9Z)) (SMP0068506, PW069519)

Organism: Mus musculus
Category: Metabolic

## Description
Cardiolipin (CL) is an important component of the inner mitochondrial membrane where it constitutes about 20% of the total lipid composition. It is essential for the optimal function of numerous enzymes that are involved in mitochondrial energy metabolism (Wikipedia). Cardiolipin biosynthesis occurs mainly in the mitochondria, but there also exists an alternative synthesis route for CDP-diacylglycerol that takes place in the endoplasmic reticulum. This second route may supplement this pathway. All membrane-localized enzymes are coloured dark green in the image. First, dihydroxyacetone phosphate (or glycerone phosphate) from glycolysis is used by the cytosolic enzyme glycerol-3-phosphate dehydrogenase [NAD(+)] to synthesize sn-glycerol 3-phosphate. Second, the mitochondrial outer membrane enzyme glycerol-3-phosphate acyltransferase esterifies an acyl-group to the sn-1 position of sn-glycerol 3-phosphate to form 1-acyl-sn-glycerol 3-phosphate (lysophosphatidic acid or LPA). Third, the enzyme 1-acyl-sn-glycerol-3-phosphate acyltransferase converts LPA into phosphatidic acid (PA or 1,2-diacyl-sn-glycerol 3-phosphate) by esterifying an acyl-group to the sn-2 position of the glycerol backbone. PA is then transferred to the inner mitochondrial membrane to continue cardiolipin synthesis. Fourth, magnesium-dependent phosphatidate cytidylyltransferase catalyzes the conversion of PA into CDP-diacylglycerol. Fifth, CDP-diacylglycerol--glycerol-3-phosphate 3-phosphatidyltransferase synthesizes phosphatidylglycerophosphate (PGP). Sixth, phosphatidylglycerophosphatase and protein-tyrosine phosphatase dephosphorylates PGP to form phosphatidylglycerol (PG). Last, cardiolipin synthase catalyzes the synthesis of cardiolipin by transferring a phosphatidyl group from a second CDP-diacylglycerol to PG. It requires a divalent metal cation cofactor.

## Steps
1. NADH + Dihydroxyacetone phosphate + Hydrogen Ion => NAD + Glycerol 3-phosphate; catalysed by Glycerol-3-phosphate dehydrogenase [NAD(+)], cytoplasmic (Gpd1)
2. Palmityl-CoA + Glycerol 3-phosphate => Coenzyme A + LPA(16:0/0:0); catalysed by Glycerol-3-phosphate acyltransferase 1, mitochondrial (Gpam)
3. LPA(16:0/0:0) + Palmitoleyl-CoA => Coenzyme A + PA(16:0/16:1(9Z)); catalysed by 1-acyl-sn-glycerol-3-phosphate acyltransferase epsilon (Agpat5)
4. Transport: PA(16:0/16:1(9Z)) [Mitochondrial Outer Membrane] => PA(16:0/16:1(9Z)) [Mitochondrial Inner Membrane]
5. Cytidine triphosphate + PA(16:0/16:1(9Z)) => CDP-DG(16:0/16:1(9Z)) + Pyrophosphate; catalysed by Phosphatidate cytidylyltransferase 2 (Cds2); EC 2.7.7.41
6. CDP-DG(16:0/16:1(9Z)) + Glycerol 3-phosphate => PGP(16:0/16:1(9Z)) + Cytidine monophosphate; catalysed by CDP-diacylglycerol--glycerol-3-phosphate 3-phosphatidyltransferase, mitochondrial (Pgs1); EC 2.7.8.5
7. PGP(16:0/16:1(9Z)) + Water => PG(16:0/16:1(9Z)) + Phosphate; catalysed by Phosphatidylglycerophosphatase and protein-tyrosine phosphatase 1 (Ptpmt1)
8. PG(16:0/16:1(9Z)) + CDP-DG(16:0/18:1(9Z)) => Cytidine monophosphate + CL(16:0/16:1(9Z)/16:0/18:1(9Z)); catalysed by Cardiolipin synthase (CMP-forming) (Crls1)

## Linked pathways
Glycolysis via Dihydroxyacetone phosphate

## Proteins
Glycerol-3-phosphate acyltransferase 1, mitochondrial (Gpam, Q61586); Phosphatidylglycerophosphatase and protein-tyrosine phosphatase 1 (Ptpmt1, Q66GT5); CDP-diacylglycerol--glycerol-3-phosphate 3-phosphatidyltransferase, mitochondrial (Pgs1, Q8BHF7); Phosphatidate cytidylyltransferase 2 (Cds2, Q99L43); 1-acyl-sn-glycerol-3-phosphate acyltransferase epsilon (Agpat5, Q9D1E8); Cardiolipin synthase (CMP-forming) (Crls1, Q80ZM8); Glycerol-3-phosphate dehydrogenase [NAD(+)], cytoplasmic (Gpd1, P13707)

## Metabolites
CDP-DG(16:0/16:1(9Z)); CDP-DG(16:0/18:1(9Z)); CL(16:0/16:1(9Z)/16:0/18:1(9Z)); Coenzyme A; Cytidine monophosphate; Cytidine triphosphate; Dihydroxyacetone phosphate; Glycerol 3-phosphate; Hydrogen Ion; LPA(16:0/0:0); NAD; NADH; PA(16:0/16:1(9Z)); PG(16:0/16:1(9Z)); PGP(16:0/16:1(9Z)); Palmitoleyl-CoA; Palmityl-CoA; Phosphate; Pyrophosphate; Water